One subsystem of Lactobacillus paracasei strain TK1501 (Tjmoutinho/Lactobacillus), a genome-scale metabolic model of Lacticaseibacillus paracasei: 11 reactions and 21 genes.
The model file names no subsystems; reactions are grouped by the subsystem or pathway that their identifiers have in BiGG, VMH, KEGG or MetaCyc, so a group may be only a fragment of its pathway.

reaction | equation | compartment | EC | gene rule | PMID
(R)-Lactate:ferricytochrome-c 2-oxidoreductase | 2 Cytochrome c3+ + D-Lactate ⇌ Pyruvate + 2 H+ + 2 Cytochrome c2+ | cytosol | 1.1.2.4 | 1597_._127_._peg_._164 or 1597_._127_._peg_._2104 | -
Pyruvate:oxygen 2-oxidoreductase (phosphorylating) | O2 + Phosphate + Pyruvate + H+ → CO2 + H2O2 + Acetylphosphate | cytosol | 1.2.3.3 | 1597_._127_._peg_._1794 or 1597_._127_._peg_._2089 or 1597_._127_._peg_._2090 | -
(R)-Lactate:NAD+ oxidoreductase | NAD + D-Lactate ⇌ NADH + Pyruvate + H+ | cytosol | 1.1.1.28 | (1597_._127_._peg_._164 or 1597_._127_._peg_._2104) or (1597_._127_._peg_._164 or 1597_._127_._peg_._2104) | -
(S)-Lactate:ferricytochrome-c 2-oxidoreductase | 2 Cytochrome c3+ + L-Lactate ⇌ Pyruvate + 2 H+ + 2 Cytochrome c2+ | cytosol | 1.1.2.3 | 1597_._127_._peg_._1313 or 1597_._127_._peg_._2526 or 1597_._127_._peg_._2587 or 1597_._127_._peg_._583 | -
ATP:pyruvate,phosphate phosphotransferase | ATP + Phosphate + Pyruvate ⇌ PPi + AMP + Phosphoenolpyruvate + 2 H+ | cytosol | 2.7.9.1 | 1597_._127_._peg_._2295 | -
Acetyl-CoA:formate C-acetyltransferase | Acetyl-CoA + Formate ⇌ CoA + Pyruvate | cytosol | 2.3.1.54 | 1597_._127_._peg_._1417 or 1597_._127_._peg_._1419 | -
oxaloacetate carboxy-lyase (pyruvate-forming) | Oxaloacetate + H+ → CO2 + Pyruvate | cytosol | 1.1.1.38, 1.1.1.40, 4.1.1.112 | 1597_._127_._peg_._1865 or 1597_._127_._peg_._1873 or 1597_._127_._peg_._1872 or 1597_._127_._peg_._1505 | -
(S)-lactaldehyde:NAD+ oxidoreductase | H2O + NAD + L-Lactaldehyde ⇌ NADH + 2 H+ + L-Lactate | cytosol | 1.2.1.-, 1.2.1.21, 1.2.1.22 | 1597_._127_._peg_._2370 | -
(S)-lactate acetaldehyde-lyase (formate-forming) | L-Lactate ⇌ Formate + Acetaldehyde | cytosol | 4.1.2.36 | 1597_._127_._peg_._303 or 1597_._127_._peg_._9 | -
(S)-malate:NAD+ oxidoreductase (decarboxylating) | NAD + L-Malate → NADH + CO2 + Pyruvate | cytosol | 1.1.1.38, 1.1.1.39 | 1597_._127_._peg_._704 | -
(S)-Malate:NADP+ oxidoreductase(oxaloacetate-decarboxylating) | NADP + L-Malate → NADPH + CO2 + Pyruvate | cytosol | 1.1.1.40 | 1597_._127_._peg_._2891 | -

Genes: 1597_._127_._peg_._1794, 1597_._127_._peg_._2089, 1597_._127_._peg_._2090, 1597_._127_._peg_._164, 1597_._127_._peg_._2104, 1597_._127_._peg_._1865, 1597_._127_._peg_._1873, 1597_._127_._peg_._1872, 1597_._127_._peg_._1505, 1597_._127_._peg_._1313, 1597_._127_._peg_._2526, 1597_._127_._peg_._2587, 1597_._127_._peg_._583, 1597_._127_._peg_._2370, 1597_._127_._peg_._2295, 1597_._127_._peg_._704, 1597_._127_._peg_._2891, 1597_._127_._peg_._303, 1597_._127_._peg_._9, 1597_._127_._peg_._1417, 1597_._127_._peg_._1419

Subsystem: Pyruvate metabolism